Lactobacillus plantarum UCMA 3037 (Tjmoutinho/Lactobacillus): Sphingolipid metabolism
Organism: Lactiplantibacillus plantarum UCMA 3037
4 reactions and 6 genes.
The model file names no subsystems; reactions are grouped by the subsystem or pathway that their identifiers have in BiGG, VMH, KEGG or MetaCyc, so a group may be only a fragment of its pathway.

1. beta-D-Galactosyl-1,4-beta-D-glucosylceramide galactohydrolase, EC 3.2.1.23
   H2O + LacCer <-> Galactose + Glucocerebroside  (cytosol)
   Genes: 1284223_._3_._peg_._291 or 1284223_._3_._peg_._292 or 1284223_._3_._peg_._293 or 1284223_._3_._peg_._294

2. beta-D-Galactosyl-1,4-beta-D-glucosylceramide galactohydrolase, EC 3.2.1.23
   H2O + LacCer <-> beta D-Galactose + Glucocerebroside  (cytosol)
   Genes: 1284223_._3_._peg_._291 or 1284223_._3_._peg_._292 or 1284223_._3_._peg_._293 or 1284223_._3_._peg_._294

3. Sphingomyelin cholinephosphohydrolase, EC 3.1.4.12
   H2O + Sphingomyelin <-> H+ + Ceramide + Phosphocholine  (cytosol)
   Genes: 1284223_._3_._peg_._1259

4. CDPcholine:sphingosine cholinephosphotransferase, EC 2.7.8.10
   CDPcholine + Sphingoid <-> CMP + H+ + Sphingosyl-phosphocholine  (cytosol)
   Genes: 1284223_._3_._peg_._358